Glycine, serine, alanine, and threonine metabolism in Fusobacterium gonidiaformans ATCC 25563
Subsystem of AGORA 1.03 Fusobacterium gonidiaformans ATCC 25563, a genome-scale metabolic model of Fusobacterium gonidiaformans ATCC 25563. It holds 8 reactions and 5 genes.

1. aspartate kinase (ASPK), EC 2.7.2.4
   L-aspartate(1-) + ATP <-> 4-Phospho-L-aspartate + ADP  (cytosol)
   Genes: 469615.3.peg.817

2. glycine-cleavage complex (GCCc), EC 1.8.1.4
   Dihydrolipolprotein + NAD+ -> H+ + Lipoylprotein + NADH  (cytosol)
   Genes: 469615.3.peg.59

3. Phosphoserine Phosphatase (L-Serine) (PSP_L), EC 3.1.3.3
   H2O + O-Phospho-L-serine -> phosphate + L-serine  (cytosol)
   Genes: 469615.3.peg.724

4. Threonine aldolase (THRAi)
   L-threonine -> acetaldehyde + Glycine  (cytosol)
   Genes: 469615.3.peg.336

5. L-threonine dehydrogenase (THRD), EC 1.1.1.103
   NAD+ + L-threonine -> L-2-amino-3-oxobutanoic acid + H+ + NADH  (cytosol)

6. L-2-amino-3-oxobutanoate decarboxylation (spontaneous) (AOBUTDs), EC 1.1.1.381
   L-2-amino-3-oxobutanoic acid + H+ -> ammonioacetone + CO2  (cytosol)

7. aminopropanol dehydrogenase (APPLDH)
   ammonioacetone + H+ + NADH -> 1-Aminopropan-2-ol + NAD+  (cytosol)

8. L-Threonine Deaminase (THRD_L), EC 4.3.1.19
   L-threonine -> 2-Oxobutanoate + Ammonium  (cytosol)
   Genes: 469615.3.peg.541